Path2Models BMID000000142095: Lysine biosynthesis
Organism: Lactobacillus helveticus R0052
14 reactions and 14 genes.
The model assigns no subsystems; reactions are grouped by the KEGG pathway of their KEGG reaction, so a group may be only a fragment of its pathway. Arrows are two-way because the pipeline did not curate directions.

1. ATP:L-aspartate 4-phosphotransferase, EC 2.7.2.4
   ATP + L-aspartate(1-) ⇌ 4-phosphonato-L-aspartic acid(2-) + ADP  (intracellular)
   Genes: R0052_07405

2. L-Aspartate-4-semialdehyde:NADP+ oxidoreductase (phosphorylating), EC 1.2.1.11
   H(+) + 4-phosphonato-L-aspartic acid(2-) + NADPH ⇌ L-aspartate 4-semialdehyde + NADP(+) + phosphate  (intracellular)
   Genes: R0052_07370

3. L-Homoserine:NAD+ oxidoreductase, EC 1.1.1.3
   H(+) + NADH(2-) + L-aspartate 4-semialdehyde ⇌ L-homoserine zwitterion + NAD(+)  (intracellular)
   Genes: R0052_04985

4. L-homoserine:NADP+ oxidoreductase, EC 1.1.1.3
   H(+) + L-aspartate 4-semialdehyde + NADPH ⇌ L-homoserine zwitterion + NADP(+)  (intracellular)
   Genes: R0052_04985

5. 2,3,4,5-Tetrahydrodipicolinate:NADP+ oxidoreductase, EC 1.3.1.26
   H(+) + NADPH + (S)-2,3-dihydrodipicolinate ⇌ (S)-2,3,4,5-tetrahydrodipicolinate(2-) + NADP(+)  (intracellular)
   Genes: R0052_07380

6. 2,3,4,5-Tetrahydrodipicolinate:NAD+ oxidoreductase, EC 1.3.1.26
   H(+) + NADH(2-) + (S)-2,3-dihydrodipicolinate ⇌ (S)-2,3,4,5-tetrahydrodipicolinate(2-) + NAD(+)  (intracellular)
   Genes: R0052_07380

7. Acetyl-CoA:L-2,3,4,5-tetrahydrodipicolinate N2-acetyltransferase, EC 2.3.1.89
   H2O + acetyl-CoA(4-) + (S)-2,3,4,5-tetrahydrodipicolinate(2-) ⇌ CoA + (S)-2-acetamido-6-oxopimelate(2-)  (intracellular)
   Genes: R0052_07395

8. R04467, EC 2.6.1.-
   (S)-2-acetamido-6-oxopimelate(2-) + L-glutamate ⇌ N-acetyl-LL-2,6-diaminopimelate(1-) + 2-oxoglutarate  (intracellular)
   Genes: R0052_06890 or R0052_07375

9. N6-Acetyl-LL-2,6-diaminoheptanedioate amidohydrolase, EC 3.5.1.47
   acetate + (2S,6S)-2,6-diaminopimelic acid dizwitterion ⇌ N-acetyl-LL-2,6-diaminopimelate(1-) + H2O  (intracellular)
   Genes: R0052_07390

10. L-aspartate-4-semialdehyde hydro-lyase [adding pyruvate and cyclizing; (2S,4S)-4-hydroxy-2,3,4,5-tetrahydrodipicolinate-forming], EC 4.3.3.-, 4.3.3.7
   pyruvate + L-aspartate 4-semialdehyde ⇌ H(+) + H2O + (4S)-4-hydroxy-2,3,4,5-tetrahydro-(2S)-dipicolinate  (intracellular)
   Genes: R0052_07385

11. UDP-N-acetylmuramoyl-L-alanyl-D-glutamyl-meso-2,6-diaminoheptanedioate:D-alanyl-D-alanine ligase(ADP-forming), EC 6.3.2.10, 6.3.2.15
   H(+) + UDP-N-acetylmuramoyl-L-alanyl-D-glutamyl-6-carboxy-L-lysyl-D-alanyl-D-alanine + ADP + phosphate ⇌ UDP-N-acetylmuramoyl-L-alanyl-D-gamma-glutamyl-meso-2,6-diaminoheptanedioate(4-) + ATP + D-alanyl-D-alanine  (intracellular)
   Genes: R0052_01450

12. UDP-N-acetylmuramoyl-L-alanyl-D-glutamate:(L)-meso-2,6-diaminoheptanedioate gamma-ligase (ADP-forming), EC 6.3.2.13
   H(+) + UDP-N-acetylmuramoyl-L-alanyl-D-gamma-glutamyl-meso-2,6-diaminoheptanedioate(4-) + ADP + phosphate ⇌ ATP + meso-2,6-diaminopimelic acid dizwitterion + UDP-N-acetylmuramoyl-L-alanyl-D-glutamate(4-)  (intracellular)
   Genes: R0052_07945 or R0052_10595

13. LL-2,6-Diaminoheptanedioate 2-epimerase, EC 5.1.1.7
   (2S,6S)-2,6-diaminopimelic acid dizwitterion ⇌ meso-2,6-diaminopimelic acid dizwitterion  (intracellular)
   Genes: R0052_07410

14. meso-2,6-diaminoheptanedioate carboxy-lyase (L-lysine-forming), EC 4.1.1.20
   H(+) + meso-2,6-diaminopimelic acid dizwitterion ⇌ CO(2) + L-lysinium(1+)  (intracellular)
   Genes: R0052_07400